Pathway: Riboflavin metabolism - Acinetobacter baumannii LAC-4
KEGG pathway abal00740
Organism: Acinetobacter baumannii LAC-4 (Prokaryotes > Bacteria > other Gammaproteobacteria > Acinetobacter)
Derived from the reference map by orthology, which does not show that the pathway is active here.
Class: Metabolism > Metabolism of cofactors and vitamins

[Riboflavin biosynthesis, plants and bacteria, GTP => riboflavin/FMN/FAD (module M00125, partly present)]
(1) GTP => 2,5-Diamino-6-(5-phospho-D-ribosylamino)pyrimidin-4(3H)-one. GTP + 4 H2O <=> Formate + 2,5-Diamino-6-(5-phospho-D-ribosylamino)pyrimidin-4(3H)-one + 2 Orthophosphate (R00425, EC 3.5.4.25). Catalysed by GTP cyclohydrolase II: ABLAC_03970; 3,4-dihydroxy 2-butanone 4-phosphate synthase / GTP cyclohydrolase II: ABLAC_00890.
(2) 2,5-Diamino-6-(5-phospho-D-ribosylamino)pyrimidin-4(3H)-one => 5-Amino-6-(5'-phosphoribosylamino)uracil. 2,5-Diamino-6-(5-phospho-D-ribosylamino)pyrimidin-4(3H)-one + H2O <=> 5-Amino-6-(5'-phosphoribosylamino)uracil + Ammonia (R03459, EC 3.5.4.26). Catalysed by diaminohydroxyphosphoribosylaminopyrimidine deaminase / 5-amino-6-(5-phosphoribosylamino)uracil reductase: ABLAC_35570.
(3) 5-Amino-6-(5'-phosphoribosylamino)uracil => 5-Amino-6-(5'-phospho-D-ribitylamino)uracil. 5-Amino-6-(5'-phospho-D-ribitylamino)uracil + NADP+ <=> 5-Amino-6-(5'-phosphoribosylamino)uracil + NADPH + H+ (R03458, EC 1.1.1.193). Catalysed by diaminohydroxyphosphoribosylaminopyrimidine deaminase / 5-amino-6-(5-phosphoribosylamino)uracil reductase: ABLAC_35570.
(4) 5-Amino-6-(5'-phospho-D-ribitylamino)uracil => 5-Amino-6-(1-D-ribitylamino)uracil. Reaction R07280. No gene is listed for this step.
(5) New starting compound: D-Ribulose 5-phosphate => L-3,4-Dihydroxybutan-2-one 4-phosphate. D-Ribulose 5-phosphate <=> L-3,4-Dihydroxybutan-2-one 4-phosphate + Formate (R07281, EC 4.1.99.12). Catalysed by 3,4-dihydroxy 2-butanone 4-phosphate synthase: ABLAC_30270; 3,4-dihydroxy 2-butanone 4-phosphate synthase / GTP cyclohydrolase II: ABLAC_00890.
(6) 5-Amino-6-(1-D-ribitylamino)uracil + L-3,4-Dihydroxybutan-2-one 4-phosphate => 6,7-Dimethyl-8-(D-ribityl)lumazine. 5-Amino-6-(1-D-ribitylamino)uracil + L-3,4-Dihydroxybutan-2-one 4-phosphate <=> 6,7-Dimethyl-8-(D-ribityl)lumazine + 2 H2O + Orthophosphate (R04457, EC 2.5.1.78). Catalysed by 6,7-dimethyl-8-ribityllumazine synthase: ABLAC_00880.
(7) 6,7-Dimethyl-8-(D-ribityl)lumazine => Riboflavin. 2 6,7-Dimethyl-8-(D-ribityl)lumazine <=> Riboflavin + 5-Amino-6-(1-D-ribitylamino)uracil (R00066, EC 2.5.1.9). Catalysed by riboflavin synthase: ABLAC_35550.
(8) Riboflavin => FMN. ATP + Riboflavin <=> ADP + FMN (R00549, EC 2.7.1.26). Catalysed by riboflavin kinase / FMN adenylyltransferase: ABLAC_37440.
(9) FMN => FAD. ATP + FMN <=> Diphosphate + FAD (R00161, EC 2.7.7.2). Catalysed by riboflavin kinase / FMN adenylyltransferase: ABLAC_37440.

[Further reactions]
  FMN => Reduced FMN. Reduced FMN + NAD+ <=> FMN + NADH + H+ (R05705, EC 1.5.1.36). Catalysed by 4-hydroxyphenylacetate 3-hydroxylase, reductase component: ABLAC_27310.
  FMN => Reduced FMN. Reduced FMN + NADP+ <=> FMN + NADPH + H+ (R05706, EC 1.5.1.38). Catalysed by FMN reductase: ABLAC_01940.
  Riboflavin => Reduced riboflavin. Reduced riboflavin + NAD+ <=> Riboflavin + NADH + H+ (R09750, EC 1.5.1.36). Catalysed by 4-hydroxyphenylacetate 3-hydroxylase, reductase component: ABLAC_27310.
  FAD => FADH2. FADH2 + NAD+ <=> FAD + NADH + H+ (R09748, EC 1.5.1.36). Catalysed by 4-hydroxyphenylacetate 3-hydroxylase, reductase component: ABLAC_27310.
  Dimethylallyl diphosphate => Dimethylallyl phosphate. Dimethylallyl diphosphate + H2O <=> Dimethylallyl phosphate + Orthophosphate (R12896, EC 3.6.1.-). Catalysed by ADP-ribose diphosphatase: ABLAC_35300.
  Prenol => Dimethylallyl phosphate. Prenol + ATP <=> Dimethylallyl phosphate + ADP (R12897, EC 2.7.1.-). Catalysed by hydroxyethylthiazole kinase: ABLAC_14180.
